AGORA2 Escherichia coli F11: Histidine metabolism
Organism: Escherichia coli F11
16 reactions and 21 genes.

- ATP + 5-Phospho-alpha-D-ribose 1-diphosphate => Diphosphate + 1-(5-Phosphoribosyl)-ATP in the cytosol. ATP phosphoribosyltransferase (EC 2.4.2.17), encoded by WP_000131782.1 or ECF11_RS00455.
- H2O + 1-(5-Phosphoribosyl)-ATP => H+ + Diphosphate + 1-(5-Phosphoribosyl)-AMP in the cytosol. phosphoribosyl-ATP pyrophosphatase (EC 3.6.1.31), encoded by ECF11_RS00490 and ECF11_RS00490.
- H2O + 1-(5-Phosphoribosyl)-AMP => 1-(5-Phosphoribosyl)-5-[(5-phosphoribosylamino)methylideneamino]imidazole-4-carboxamide in the cytosol. phosphoribosyl-AMP cyclohydrolase (EC 3.5.4.19), encoded by ECF11_RS00490 and ECF11_RS00490.
- 1-(5-Phosphoribosyl)-5-[(5-phosphoribosylamino)methylideneamino]imidazole-4-carboxamide <=> 5-[(5-phospho-1-deoxyribulos-1-ylamino)methylideneamino]-1-(5-phosphoribosyl)imidazole-4-carboxamide in the cytosol. 1-(5-phosphoribosyl)-5-[(5-phosphoribosylamino)methylideneamino)imidazole-4-carboxamide isomerase (EC 5.3.1.16), encoded by ECF11_RS00480.
- L-glutamine + 5-[(5-phospho-1-deoxyribulos-1-ylamino)methylideneamino]-1-(5-phosphoribosyl)imidazole-4-carboxamide => 5-Amino-1-(5-Phospho-D-ribosyl)imidazole-4-carboxamide + D-erythro-1-(Imidazol-4-yl)glycerol 3-phosphate + L-glutamate + H+ in the cytosol. Imidazole-glycerol-3-phosphate synthase (EC 2.4.2.-), encoded by (ECF11_RS00485 or WP_000880185.1) and ECF11_RS00475.
- D-erythro-1-(Imidazol-4-yl)glycerol 3-phosphate => H2O + 3-(Imidazol-4-yl)-2-oxopropyl phosphate in the cytosol. imidazoleglycerol-phosphate dehydratase (EC 4.2.1.19), encoded by ECF11_RS00470.
- 2-Oxoglutarate + L-Histidinol phosphate <=> L-glutamate + 3-(Imidazol-4-yl)-2-oxopropyl phosphate in the cytosol. Histidinol-phosphate aminotransferase (EC 2.6.1.9), encoded by (ECF11_RS00465 or WP_000108995.1) and unknown gene.
- N-Formimidoyl-L-glutamate + H2O + H+ => Formamide + L-glutamate in the cytosol. formimidoylglutamase (EC 3.5.3.8), encoded by ECF11_RS23430.
- H2O + L-Histidinol phosphate => L-Histidinol + phosphate in the cytosol. histidinol-phosphatase (EC 3.1.3.15), encoded by ECF11_RS00470.
- H2O + L-Histidinol + 2 NAD+ => 3 H+ + L-histidine + 2 NADH in the cytosol. histidinol dehydrogenase (EC 1.1.1.23), encoded by WP_001297912.1 or ECF11_RS00460.
- H+ + L-histidine => CO2 + Histamine in the cytosol. Histidine Decarboxylase (EC 4.1.1.22, 4.1.1.28), encoded by ECF11_RS14845 or WP_001005579.1.
- L-Histidinol + NAD+ <=> H+ + L-Histidinal + NADH in the cytosol. L-histidinol:NAD+ oxidoreductase, encoded by (WP_001297912.1 or ECF11_RS00460) or (WP_001297912.1 or ECF11_RS00460).
- H2O + L-Histidinal + NAD+ => 2 H+ + L-histidine + NADH in the cytosol. L-histidinal:NAD+ oxidoreductase, encoded by (ECF11_RS00460 or WP_001297912.1) or (ECF11_RS00460 or WP_001297912.1).
- H2O + imidazole-4-acetaldehyde + NAD+ => 2 H+ + imidazol-4-ylacetate + NADH in the cytosol. Imidazole Acetaldeyde Dehydrogenase (EC 1.2.1.3), encoded by WP_001075696.1 or WP_000183978.1 or WP_000115979.1 or WP_000153502.1.
- H2O + Indole-3-acetamide => indole-3-acetate + Ammonium in the cytosol. iad[c] amidohydrolase (EC 3.5.1.4), encoded by ECF11_RS08035.
- H2O + N-Formyl-L-aspartate <=> L-aspartate + Formate in the cytosol. N-Formyl-L-aspartate amidohydrolase, encoded by ECF11_RS09355.